One subsystem of KBase model GCF_000236705.1, a genome-scale metabolic model of Owenweeksia hongkongensis DSM 17368: 3 reactions and 1 gene.
The model file names no subsystems; reactions are grouped by the subsystem or pathway that their identifiers have in BiGG, VMH, KEGG or MetaCyc, so a group may be only a fragment of its pathway.

reaction | equation | compartment | EC | gene rule | PMID
Geranylgeranyl-diphosphate:geranylgeranyl-diphosphate geranylgeranyltransferase | 2 Geranylgeranyl diphosphate -> PPi + H+ + Prephytoene diphosphate | cytosol | 2.5.1.32, 2.5.1.99 | OWEHO_RS17495 | -
prephytoene diphosphate:geranylgeranyl-diphosphate geranylgeranyltransferase | Prephytoene diphosphate -> PPi + H+ + 15-cis-Phytoene | cytosol | 2.5.1.32 | OWEHO_RS17495 | -
prephytoene diphosphate:geranylgeranyl-diphosphate geranylgeranyltransferase | Prephytoene diphosphate -> PPi + H+ + Phytoene | cytosol | 2.5.1.32 | OWEHO_RS17495 | -

Subsystem: Carotenoid biosynthesis